Primary amine metabolism in Escherichia coli DEC5B
Subsystem of AGORA2 Escherichia coli DEC5B, a genome-scale metabolic model of Escherichia coli DEC5B, version 2.01. It holds 3 reactions and 4 genes.

1. Octopamine hydro-lyase (deaminating) (OPMNHL)
   p-Hydroxyphenylethanolamine <=> (4-hydroxyphenyl)acetaldehyde + Ammonium  (cytosol)
   Genes: ECDEC5B_RS11600 or WP_000174589.1

2. NADH:trimethylamine-N-oxide oxidoreductase, irreversible (FTMAORi)
   FAD + H2O + trimethylamine => FADH2 + H+ + Trimethylamine N-oxide  (cytosol)
   Genes: ECDEC5B_RS13690 or ECDEC5B_RS18540

3. NADH:trimethylamine-N-oxide oxidorductase, irreversible (NTMAORi)
   2 H+ + NADH + Trimethylamine N-oxide => H2O + NAD+ + trimethylamine  (cytosol)
   Genes: ECDEC5B_RS18540 or ECDEC5B_RS13690

Genes: ECDEC5B_RS13690, ECDEC5B_RS18540, ECDEC5B_RS11600, WP_000174589.1